Cholesterol metabolism in Aeromonas caviae Ae398
Subsystem of AGORA 1.03 Aeromonas caviae Ae398, a genome-scale metabolic model of Aeromonas caviae Ae398. It holds 4 reactions and 3 genes.

1. Dimethylallyltranstransferase (DMATT), EC 2.5.1.1
   Dimethylallyl diphosphate + Isopentenyl diphosphate → Geranyl diphosphate + Diphosphate  (cytosol)
   Genes: (g.3542.peg.2762 or g.3542.peg.4090) and unknown gene and (g.3542.peg.2762 or g.3542.peg.4090) and (g.3542.peg.2762 or g.3542.peg.4090)

2. Geranyltranstransferase (GRTT), EC 2.5.1.10
   Geranyl diphosphate + Isopentenyl diphosphate → Farnesyl diphosphate + Diphosphate  (cytosol)
   Genes: (unknown gene and (g.3542.peg.2762 or g.3542.peg.4090) and (g.3542.peg.2762 or g.3542.peg.4090) and (g.3542.peg.4090 or g.3542.peg.2762)) or (g.3542.peg.2762 or g.3542.peg.4090)

3. Farnesyltranstransferase (FRTT), EC 2.5.1.29
   Farnesyl diphosphate + Isopentenyl diphosphate → 2-trans,6-trans,10-trans-geranylgeranyl diphosphate(3-) + Diphosphate  (cytosol)
   Genes: g.3542.peg.4090 or g.3542.peg.2762

4. Farnesyltranstransferase (Trans, Trans, Cis-Geranylgeranyl Diphosphate-Generating) (FT), EC 2.5.1.-
   Farnesyl diphosphate + Isopentenyl diphosphate → Diphosphate + trans,trans,cis-Geranylgeranyl diphosphate  (cytosol)
   Genes: g.3542.peg.187

Genes: g.3542.peg.2762, g.3542.peg.4090, g.3542.peg.187